Model Exported from COBRA Toolbox (emilpaulitz/PCM): MetaCyc:vitamin E biosynthesis (tocotrienols)
Organism: an organism or community that the file does not name
11 reactions and 3 genes.

- Geranylgeranyl_diphosphate + Homogentisate + 0.447034 prot_standard => Diphosphate, Pyrophosphate + 6-Geranylgeranyl-2-methylbenzene-1,4-diol + CO2, carbon dioxide in the chloroplast. geranylgeranyl-diphosphate:homogentisate geranylgeranyltransferase (EC 2.5.1.116), no gene assigned. Imported from aragem model, gpr from Uniprot
- 6-Geranylgeranyl-2-methylbenzene-1,4-diol + 0.513964 prot_Q94FY7 => delta-Tocotrienol in the chloroplast. delta-tocotrienol lyase (decyclizing) (reversible) (EC 5.5.1.24), encoded by At4g32770.
- delta-Tocotrienol + S-Adenosylmethionine + 352546 prot_Q9ZSK1 => H+, proton + beta-Tocotrienol + Adenosylhomocysteine in the chloroplast. S-adenosyl-L-methionine:delta-tocotrienol 5-O-methyltransferase (EC 2.1.1.95), encoded by At1g64970.
- H+, proton + alpha-Tocotrienol + Adenosylhomocysteine + 352546 prot_Q9ZSK1 => gamma-Tocotrienol + S-Adenosylmethionine in the chloroplast. S-adenosyl-L-methionine:gamma-tocotrienol 5-O-methyltransferase (reversible) (EC 2.1.1.95), encoded by At1g64970.
- gamma-Tocotrienol + S-Adenosylmethionine + 352546 prot_Q9ZSK1 => H+, proton + alpha-Tocotrienol + Adenosylhomocysteine in the chloroplast. S-adenosyl-L-methionine:gamma-tocotrienol 5-O-methyltransferase (EC 2.1.1.95), encoded by At1g64970.
- H+, proton + beta-Tocotrienol + Adenosylhomocysteine + 352546 prot_Q9ZSK1 => delta-Tocotrienol + S-Adenosylmethionine in the chloroplast. S-adenosyl-L-methionine:delta-tocotrienol 5-O-methyltransferase (reversible) (EC 2.1.1.95), encoded by At1g64970.
- delta-Tocotrienol + 0.476459 prot_Q94FY7 => 6-Geranylgeranyl-2-methylbenzene-1,4-diol in the chloroplast. delta-tocotrienol lyase (decyclizing) (EC 5.5.1.24), encoded by At4g32770.
- 6-Geranylgeranyl-2-methylbenzene-1,4-diol + S-Adenosylmethionine + 0.150496 prot_Q9LY74 => H+, proton + 6-Geranylgeranyl-2,3-dimethylbenzene-1,4-diol + Adenosylhomocysteine in the chloroplast. S-adenosyl-L-methionine:6-geranylgeranyl-2-methylbenzene-1,4-diol C3-methyltransferase (EC 2.1.1.295), encoded by At3g63410.
- H+, proton + 6-Geranylgeranyl-2,3-dimethylbenzene-1,4-diol + Adenosylhomocysteine + 0.136487 prot_Q9LY74 => 6-Geranylgeranyl-2-methylbenzene-1,4-diol + S-Adenosylmethionine in the chloroplast. S-adenosyl-L-methionine:6-geranylgeranyl-2-methylbenzene-1,4-diol C3-methyltransferase (reversible) (EC 2.1.1.295), encoded by At3g63410.
- 6-Geranylgeranyl-2,3-dimethylbenzene-1,4-diol + 0.432861 prot_Q94FY7 => gamma-Tocotrienol in the chloroplast. gamma-tocotrienol lyase (decyclizing) (reversible) (EC 5.5.1.24), encoded by At4g32770.
- gamma-Tocotrienol + 0.438621 prot_Q94FY7 => 6-Geranylgeranyl-2,3-dimethylbenzene-1,4-diol in the chloroplast. gamma-tocotrienol lyase (decyclizing) (EC 5.5.1.24), encoded by At4g32770.